One subsystem of AGORA2 Escherichia coli EC1869, a genome-scale metabolic model of Escherichia coli EC1869, version 2.01: 8 reactions and 18 genes.

- 4-Aminobutanal + H2O + NAD+ -> 4-Aminobutanoate + 2 H+ + NADH in the cytosol. Aminobutyraldehyde Dehydrogenase (EC 1.2.1.-, 1.2.1.19, 1.2.1.3), encoded by (WP_001301920.1 or WP_000115947.1 or WP_001075665.1 or WP_000048659.1 or WP_000153502.1) or ECEC1869_RS15820 or (ECEC1869_RS05030 or WP_000799956.1) or ECEC1869_RS15930.
- 4-Aminobutanal + H2O + NADP+ <-> 4-Aminobutanoate + 2 H+ + NADPH in the cytosol. 4-Aminobutyraldehyde:nad[c]+ oxidoreductase (EC 1.2.1.3), encoded by WP_001301920.1 or WP_001075665.1 or WP_000115947.1 or WP_000048659.1 or WP_000153502.1.
- L-aspartate + H+ -> beta-alanine + CO2 in the cytosol. Aspartate 1-Decarboxylase (EC 4.1.1.11, 4.1.1.15), encoded by 1005553.3.261.peg.
- Anserine + H2O <-> 3-Methylhistidine + beta-alanine in the cytosol. beta-Alanyl-N(pai)-methyl-L-histidine hydrolase, encoded by WP_000444585.1.
- beta-Alanopine + H2O + NAD+ <-> beta-alanine + H+ + NADH + Pyruvate in the cytosol. N-(D-1-carboxyethyl)-beta-alanine:NAD+ oxidoreductase(beta-alanine-forming), encoded by WP_000624372.1 or ECEC1869_RS24530.
- H2O + N-Acetyl-beta-alanine <-> Acetate + beta-alanine in the cytosol. N-Acetyl-beta-alanine amidohydrolase, encoded by WP_001301829.1 or WP_000271153.1 or ECEC1869_RS21355.
- beta-Alanyl-CoA <-> H+ + Ammonium + acryloyl-CoA(4-) in the cytosol. beta-Alanyl-CoA cmmonia-lyase, encoded by WP_001230094.1 or ECEC1869_RS01985.
- beta-Aminopropion aldehyde + H2O + NAD+ -> beta-alanine + 2 H+ + NADH in the cytosol. Beta-Aminopropion Aldehyde:NAD+ Oxidoreductase, encoded by (WP_000153502.1 or WP_000048659.1 or WP_000115947.1 or WP_001075665.1 or WP_001301920.1) or ECEC1869_RS15930.

Genes: WP_001301920.1, WP_000115947.1, WP_001075665.1, WP_000048659.1, WP_000153502.1, ECEC1869_RS15820, ECEC1869_RS05030, WP_000799956.1, ECEC1869_RS15930, 1005553.3.261.peg, WP_001230094.1, ECEC1869_RS01985, WP_000444585.1, WP_000624372.1, ECEC1869_RS24530, WP_001301829.1, WP_000271153.1, ECEC1869_RS21355

Subsystem: Beta-alanine metabolism